One subsystem of C_acetobutylicum (DriesClose/Validation-PaRMMoSaHN), a genome-scale metabolic model of an organism or community that the file does not name: 14 reactions and 4 genes.

1. 4-Hydroxycinnamyl aldehyde:NADP+ oxidoreductase (CoA-hydroxycinnamoylating), EC 1.2.1.44
   H+ + NADPH + 4-Coumaroyl-CoA <=> NADP + CoA + p-Coumaraldehyde  (cytosol)
   Genes: BCPNCO_17880

2. 4-Coumaryl alcohol:NADP+ oxidoreductase, EC 1.1.1.195
   H+ + NADPH + p-Coumaraldehyde <=> NADP + p-Coumaryl alcohol  (cytosol)
   Genes: BCPNCO_19285 or BCPNCO_19415

3. Caffeic aldehyde:NADP+ oxidoreductase (CoA-caffeoylating), EC 1.2.1.44
   NADP + CoA + Caffeyl aldehyde <=> H+ + NADPH + Caffeoyl-CoA  (cytosol)
   Genes: BCPNCO_17880

4. S-Adenosyl-L-methionine:caffeoyl-CoA 3-O-methyltransferase, EC 2.1.1.104
   S-Adenosyl-L-methionine + Caffeoyl-CoA <=> H+ + S-Adenosyl-homocysteine + Feruloyl-CoA  (cytosol)
   Genes: BCPNCO_08715

5. S-adenosyl-L-methionine:caffeoyl-CoA 3-O-methyltransferase, EC 2.1.1.104
   S-Adenosyl-L-methionine + 5-Hydroxyferuloyl-CoA <=> 2 H+ + S-Adenosyl-homocysteine + Sinapoyl-CoA  (cytosol)
   Genes: BCPNCO_08715

6. sinapoyl aldehyde:NADP+ oxidoreductase (CoA-sinapoylating), EC 1.2.1.44
   H+ + NADPH + Sinapoyl-CoA <=> NADP + CoA + Sinapaldehyde  (cytosol)
   Genes: BCPNCO_17880

7. Sinapyl alcohol:NADP+ oxidoreductase, EC 1.1.1.195
   H+ + NADPH + Sinapaldehyde <=> NADP + Sinapyl alcohol  (cytosol)
   Genes: BCPNCO_19285 or BCPNCO_19415

8. Coniferyl aldehyde:NADP+ oxidoreductase (CoA-feruloylating), EC 1.2.1.44
   NADP + CoA + Ferulaldehyde <=> H+ + NADPH + Feruloyl-CoA  (cytosol)
   Genes: BCPNCO_17880

9. cinnamaldehyde:NADP+ oxidoreductase (CoA-cinnamoylating), EC 1.2.1.44
   NADP + CoA + Cinnamaldehyde <=> H+ + NADPH + Cinnamoyl-CoA  (cytosol)
   Genes: BCPNCO_17880

10. coniferyl alcohol:NADP+ oxidoreductase, EC 1.1.1.195
   NADP + Coniferol <=> H+ + NADPH + Ferulaldehyde  (cytosol)
   Genes: BCPNCO_19285 or BCPNCO_19415

11. cinnamyl-alcohol:NADP+ oxidoreductase, EC 1.1.1.195
   H+ + NADPH + Cinnamaldehyde <=> NADP + Styrylcarbinol  (cytosol)
   Genes: BCPNCO_19285 or BCPNCO_19415

12. cinnamaldehyde:NADP+ oxidoreductase (CoA-cinnamoylating), EC 1.2.1.44
   NADPH + 5-Hydroxyferuloyl-CoA <=> NADP + CoA + 5-Hydroxyconiferaldehyde  (cytosol)
   Genes: BCPNCO_17880

13. cinnamyl-alcohol:NADP+ oxidoreductase, EC 1.1.1.195
   H+ + NADPH + 5-Hydroxyconiferaldehyde <=> NADP + 5-Hydroxyconiferyl alcohol  (cytosol)
   Genes: BCPNCO_19285 or BCPNCO_19415

14. cinnamyl-alcohol:NADP+ oxidoreductase, EC 1.1.1.195
   H+ + NADPH + Caffeyl aldehyde <=> NADP + Caffeyl alcohol  (cytosol)
   Genes: BCPNCO_19285 or BCPNCO_19415

Genes: BCPNCO_17880, BCPNCO_08715, BCPNCO_19285, BCPNCO_19415

Subsystem: phenylpropanoid biosynthesis